One subsystem of cleanWorkspace (franciscozorrilla/Chalmers-iGEM2018), a genome-scale metabolic model of an organism or community that the file does not name: 503 reactions and 325 genes (part 1 of 3).

reaction | equation | compartment | EC | gene rule | PMID
2-hexaprenyl-6-methoxyphenol monooxygenase | 2-hexaprenyl-6-methoxyphenol + oxygen => 2-hexaprenyl-6-methoxy-1,4-benzoquinone + water | system | 1.14.13.-, 2.1.1.114, 2.1.1.201, 2.1.1.64, 2.7.-.- | KQC44776.1 and KQC43980.1 and KQC43651.1 and KQC42305.1 and KQC41668.1 and KQC41227.1 and KQC41031.1 | -
2-hexaprenyl-6-methoxy-1,4-benzoquinone methyltransferase | 2-hexaprenyl-6-methoxy-1,4-benzoquinone + S-adenosyl-L-methionine => 2-hexaprenyl-6-methoxy-3-methyl-1,4-benzoquinone + H+ + S-adenosyl-L-homocysteine | system | 1.14.13.-, 2.1.1.114, 2.1.1.201, 2.1.1.64, 2.7.-.- | KQC44776.1 and KQC43980.1 and KQC43651.1 and KQC42305.1 and KQC41668.1 and KQC41227.1 and KQC41031.1 | -
quinone oxidoreductase | 2-hexaprenyl-6-methoxy-3-methyl-1,4-benzoquinone + H+ + NADH + oxygen => 2-hexaprenyl-5-hydroxy-6-methoxy-3-methyl-1,4-benzoquinone + water + NAD | system | 1.14.13.-, 2.1.1.114, 2.1.1.201, 2.1.1.64, 2.7.-.- | KQC44776.1 and KQC43980.1 and KQC43651.1 and KQC42305.1 and KQC41668.1 and KQC41227.1 and KQC41031.1 | -
hexaprenyldihydroxybenzoate methyltransferase | 2-hexaprenyl-5-hydroxy-6-methoxy-3-methyl-1,4-benzoquinone + H+ + S-adenosyl-L-methionine => S-adenosyl-L-homocysteine + ubiquinol-6 | system | 1.14.13.-, 2.1.1.114, 2.1.1.201, 2.1.1.64, 2.7.-.- | KQC44776.1 and KQC43980.1 and KQC43651.1 and KQC42305.1 and KQC41668.1 and KQC41227.1 and KQC41031.1 | -
3-isopropylmalate dehydratase | (2R,3S)-3-isopropylmalate <=> 2-isopropylmaleic acid + water | system | 4.2.1.33 | KQC43886.1 | -
2-isopropylmalate hydratase | 2-isopropylmaleic acid + water <=> 2-isopropylmalate | system | 4.2.1.33 | KQC43886.1 | -
3-isopropylmalate dehydrogenase | (2R,3S)-3-isopropylmalate + NAD => (2S)-2-isopropyl-3-oxosuccinate + H+ + NADH | system | 1.1.1.85 | KQC45281.1 or KQC45797.1 | -
2-oxo-4-methyl-3-carboxypentanoate decarboxylation | (2S)-2-isopropyl-3-oxosuccinate + H+ => 4-methyl-2-oxopentanoate + carbon dioxide | system | 2.6.1.42 | KQC42840.1 or KQC43370.1 | -
4-methyl-2-oxopentanoate decarboxylase | 4-methyl-2-oxopentanoate + H+ => 3-methylbutanal + carbon dioxide | system | 4.1.1.- | KQC42168.1 or KQC42254.1 or KQC43802.1 or KQC45031.1 | -
aldehyde dehydrogenase (isoamyl alcohol, NAD) | 3-methylbutanal + H+ + NADH => isoamylol + NAD | system | 1.1.1.-, 1.1.1.1, 1.1.1.284 | KQC41216.1 or KQC41839.1 or KQC42048.1 or KQC44098.1 or KQC45115.1 or KQC45551.1 | -
aldehyde dehydrogenase (isoamyl alcohol, NADP) | 3-methylbutanal + H+ + NADPH => isoamylol + NADP(+) | system | 1.1.1.2 | KQC42065.1 or KQC45188.1 | -
aldehyde dehydrogenase (acetaldehyde, NADP) | acetaldehyde + water + NADP(+) => acetate + 2 H+ + NADPH | system | 1.2.1.4, 1.2.1.5 | KQC40567.1 or KQC40810.1 or KQC41919.1 or KQC41920.1 or KQC44387.1 | -
acetyl-CoA synthetase | acetate + ATP + coenzyme A => acetyl-CoA + AMP + diphosphate | system | 6.2.1.1 | KQC42271.1 or KQC45706.1 | -
2-isopropylmalate synthase | 3-methyl-2-oxobutanoate + acetyl-CoA + water => 2-isopropylmalate + coenzyme A + H+ | system | 2.3.3.13 | KQC41047.1 or KQC41447.1 | -
acetyl-CoA C-acetyltransferase | 2 acetyl-CoA => acetoacetyl-CoA + coenzyme A | system | 2.3.1.9 | KQC40596.1 | -
hydroxymethylglutaryl CoA synthase | acetoacetyl-CoA + acetyl-CoA + water => 3-hydroxy-3-methylglutaryl-CoA + coenzyme A + H+ | system | 2.3.3.10 | KQC41654.1 | -
hydroxymethylglutaryl CoA reductase | 3-hydroxy-3-methylglutaryl-CoA + 2 H+ + 2 NADPH => (R)-mevalonate + coenzyme A + 2 NADP(+) | system | 1.1.1.34 | KQC41699.1 or KQC42517.1 | -
mevalonate kinase (atp) | (R)-mevalonate + ATP => (R)-5-phosphomevalonic acid + ADP + H+ | system | 2.7.1.36 | KQC41958.1 | -
phosphomevalonate kinase | (R)-5-phosphomevalonic acid + ATP => (R)-5-diphosphomevalonic acid + ADP | system | 2.7.4.2 | KQC41970.1 | -
mevalonate pyrophoshate decarboxylase | (R)-5-diphosphomevalonic acid + ATP => ADP + carbon dioxide + isopentenyl diphosphate + phosphate | system | 4.1.1.33 | KQC41311.1 | -
cis-prenyltransferase step 01 | farnesyl diphosphate + isopentenyl diphosphate => geranylgeranyl diphosphate + diphosphate | system | 2.5.1.-, 2.5.1.1, 2.5.1.10, 2.5.1.29, 2.5.1.87 | KQC40560.1 or KQC41856.1 or KQC45421.1 | -
cis-prenyltransferase step 02 | geranylgeranyl diphosphate + isopentenyl diphosphate => diphosphate + pentaprenyl diphosphate | system | 2.5.1.87 | KQC41856.1 or KQC45421.1 | -
cis-prenyltransferase step 03 | isopentenyl diphosphate + pentaprenyl diphosphate => diphosphate + hexaprenyl diphosphate | system | 2.5.1.-, 2.5.1.87 | KQC41856.1 or KQC45421.1 or KQC45422.1 | -
cis-prenyltransferase step 04 | hexaprenyl diphosphate + isopentenyl diphosphate => diphosphate + heptaprenyl diphosphate | system | 2.5.1.87 | KQC41856.1 or KQC45421.1 | -
cis-prenyltransferase step 05 | heptaprenyl diphosphate + isopentenyl diphosphate => diphosphate + octaprenyl diphosphate | system | 2.5.1.87 | KQC41856.1 or KQC45421.1 | -
cis-prenyltransferase step 06 | isopentenyl diphosphate + octaprenyl diphosphate => diphosphate + nonaprenyl diphosphate | system | 2.5.1.87 | KQC41856.1 or KQC45421.1 | -
cis-prenyltransferase step 07 | isopentenyl diphosphate + nonaprenyl diphosphate => decaprenyl diphosphate + diphosphate | system | 2.5.1.87 | KQC41856.1 or KQC45421.1 | -
cis-prenyltransferase step 08 | decaprenyl diphosphate + isopentenyl diphosphate => diphosphate + undecaprenyl diphosphate | system | 2.5.1.87 | KQC41856.1 or KQC45421.1 | -
cis-prenyltransferase step 09 | isopentenyl diphosphate + undecaprenyl diphosphate => diphosphate + dodecaprenyl diphosphate | system | 2.5.1.87 | KQC41856.1 or KQC45421.1 | -
cis-prenyltransferase step 10 | dodecaprenyl diphosphate + isopentenyl diphosphate => diphosphate + tridecaprenyl diphosphate | system | 2.5.1.87 | KQC41856.1 or KQC45421.1 | -
cis-prenyltransferase step 11 | isopentenyl diphosphate + tridecaprenyl diphosphate => diphosphate + tetradecaprenyl diphosphate | system | 2.5.1.87 | KQC41856.1 or KQC45421.1 | -
cis-prenyltransferase step 12 | isopentenyl diphosphate + tetradecaprenyl diphosphate => diphosphate + pentadecaprenyl diphosphate | system | 2.5.1.87 | KQC41856.1 or KQC45421.1 | -
cis-prenyltransferase step 13 | isopentenyl diphosphate + pentadecaprenyl diphosphate => diphosphate + hexadecaprenyl diphosphate | system | 2.5.1.87 | KQC41856.1 or KQC45421.1 | -
cis-prenyltransferase step 14 | hexadecaprenyl diphosphate + isopentenyl diphosphate <=> diphosphate + heptadecaprenyl diphosphate | system | 2.5.1.87 | KQC41856.1 or KQC45421.1 | -
cis-prenyltransferase step 15 | heptadecaprenyl diphosphate + isopentenyl diphosphate <=> diphosphate + octadecaprenyl diphosphate | system | 2.5.1.87 | KQC41856.1 or KQC45421.1 | -
cis-prenyltransferase step 16 | isopentenyl diphosphate + octadecaprenyl diphosphate => diphosphate + nonadecaprenyl diphosphate | system | 2.5.1.87 | KQC41856.1 or KQC45421.1 | -
cis-prenyltransferase step 17 | isopentenyl diphosphate + nonadecaprenyl diphosphate => diphosphate + icosaprenyl diphosphate | system | 2.5.1.87 | KQC41856.1 or KQC45421.1 | -
cis-prenyltransferase step 18 | icosaprenyl diphosphate + isopentenyl diphosphate => diphosphate + henicosaprenyl diphosphate | system | 2.5.1.87 | KQC41856.1 or KQC45421.1 | -
cis-prenyltransferase step 19 | henicosaprenyl diphosphate + isopentenyl diphosphate => diphosphate + docosaprenyl diphosphate | system | 2.5.1.87 | KQC41856.1 or KQC45421.1 | -
hydroxybenzoate octaprenyltransferase | 4-hydroxybenzoate + hexaprenyl diphosphate => 3-hexaprenyl-4-hydroxybenzoic acid + diphosphate | system | 2.5.1.39 | KQC41312.1 | -
dimethylallyltranstransferase | isopentenyl diphosphate + prenyl diphosphate(3-) => diphosphate + geranyl diphosphate | system | 2.5.1.1, 2.5.1.10 | KQC43123.1 | -
geranyltranstransferase | geranyl diphosphate + isopentenyl diphosphate => farnesyl diphosphate + diphosphate | system | 2.5.1.1, 2.5.1.10 | KQC43123.1 | -
Heme O synthase | farnesyl diphosphate + ferroheme b + water => diphosphate + heme o | system | 2.5.1.- | KQC40463.1 | -
squalene synthase | 2 farnesyl diphosphate + H+ + NADPH => 2 diphosphate + NADP(+) + squalene | system | 2.5.1.21 | KQC43388.1 | -
aldehyde dehydrogenase (indole-3-acetaldehyde, NADP) | water + indol-3-ylacetaldehyde + NADP(+) => 2 H+ + indole-3-acetate + NADPH | system | 1.2.1.4, 1.2.1.5 | KQC40567.1 or KQC40810.1 or KQC41919.1 or KQC41920.1 or KQC44387.1 | -
glucose 6-phosphate dehydrogenase | D-glucose 6-phosphate + NADP(+) => 6-O-phosphono-D-glucono-1,5-lactone + H+ + NADPH | system | 1.1.1.49 | KQC41560.1 | -
6-phosphogluconolactonase | 6-O-phosphono-D-glucono-1,5-lactone + water => 6-phospho-D-gluconate + H+ | system | 3.1.1.31 | KQC41320.1 or KQC43414.1 or KQC43658.1 or KQC45213.1 | -
phosphogluconate dehydrogenase | 6-phospho-D-gluconate + NADP(+) => carbon dioxide + D-ribulose 5-phosphate + NADPH | system | 1.1.1.44 | KQC43395.1 or KQC43650.1 | -
3,4-dihydroxy-2-butanone-4-phosphate synthase | D-ribulose 5-phosphate => 2-hydroxy-3-oxobutyl phosphate + formate + H+ | system | 4.1.99.12 | KQC44522.1 | -
riboflavin synthase | 2-hydroxy-3-oxobutyl phosphate + 5-amino-6-(D-ribitylamino)uracil => 6,7-dimethyl-8-(1-D-ribityl)lumazine + 2 water + phosphate | system | 2.5.1.78 | KQC41268.1 | -
riboflavin synthase | 2 6,7-dimethyl-8-(1-D-ribityl)lumazine => 5-amino-6-(D-ribitylamino)uracil + riboflavin | system | 2.5.1.9 | KQC45653.1 | -
riboflavin kinase | ATP + riboflavin => ADP + FMN + H+ | system | 2.7.1.26 | KQC44748.1 | -
FMN adenylyltransferase | ATP + FMN + H+ => diphosphate + FAD | system | 2.7.7.2 | KQC45002.1 or KQC45824.1 | -
ribose-5-phosphate isomerase | D-ribulose 5-phosphate <=> ribose-5-phosphate | system | 5.3.1.6 | KQC41057.1 | -
phosphopentomutase | alpha-D-ribose 1-phosphate(2-) <=> ribose-5-phosphate | system | 5.4.2.2, 5.4.2.7 | KQC41859.1 or KQC42024.1 or KQC42744.1 | -
phosphoribosylpyrophosphate synthetase | ATP + ribose-5-phosphate => AMP + H+ + PRPP | system | 2.7.6.1 | (KQC45358.1 and KQC41193.1) or KQC41193.1 or KQC42789.1 or KQC43583.1 or KQC44414.1 or KQC45358.1 | -
anthranilate phosphoribosyltransferase | anthranilate + PRPP => diphosphate + N-(5-phospho-beta-D-ribosyl)anthranilate | system | 2.4.2.18 | KQC44644.1 | -
phosphoribosylanthranilate isomerase | N-(5-phospho-beta-D-ribosyl)anthranilate => 1-(2-carboxyphenylamino)-1-deoxy-D-ribulose 5-phosphate | system | 5.3.1.24 | KQC44959.1 | -
indole-3-glycerol-phosphate synthase | 1-(2-carboxyphenylamino)-1-deoxy-D-ribulose 5-phosphate + H+ => 1-C-(indol-3-yl)glycerol 3-phosphate + carbon dioxide + water | system | 4.1.1.48, 4.1.3.27 | KQC42815.1 | -
tryptophan synthase (indoleglycerol phosphate) | 1-C-(indol-3-yl)glycerol 3-phosphate + L-serine => glyceraldehyde 3-phosphate + water + L-tryptophan | system | 4.2.1.20 | KQC43903.1 | -
fructose-bisphosphate aldolase | D-fructose 1,6-bisphosphate <=> dihydroxyacetone phosphate + glyceraldehyde 3-phosphate | system | 4.1.2.13 | KQC42685.1 | -
D-fructose 1-phosphate D-glyceraldehyde-3-phosphate-lyase | D-fructose 1-phosphate <=> D-glyceraldehyde + dihydroxyacetone phosphate | system | 4.1.2.13 | KQC42685.1 | -
glycerol-3-phosphate dehydrogenase (NAD) | dihydroxyacetone phosphate + H+ + NADH => glycerol 3-phosphate + NAD | system | 1.1.1.8 | KQC41191.1 or KQC44985.1 | -
glycerol-3-phosphate dehydrogenase (fad) | FAD + glycerol 3-phosphate => dihydroxyacetone phosphate + FADH2 | system | 1.1.5.3 | KQC43350.1 | -
sedoheptulose 1,7-bisphosphate D-glyceraldehyde-3-phosphate-lyase | sedoheptulose 1,7-bisphosphate <=> D-erythrose 4-phosphate + dihydroxyacetone phosphate | system | 4.1.2.13 | KQC42685.1 | -
2-deoxy-D-arabino-heptulosonate 7-phosphate synthetase | D-erythrose 4-phosphate + water + phosphoenolpyruvate => 7-phospho-2-dehydro-3-deoxy-D-arabino-heptonic acid + phosphate | system | 2.5.1.54 | KQC44935.1 or KQC45645.1 | -
3-dehydroquinate synthase | 7-phospho-2-dehydro-3-deoxy-D-arabino-heptonic acid => 3-dehydroquinate + phosphate | system | 1.1.1.25, 2.5.1.19, 2.7.1.71, 4.2.1.10, 4.2.3.4 | KQC44845.1 | -
3-dehydroquinate dehydratase | 3-dehydroquinate => 3-dehydroshikimate + water | system | 1.1.1.25, 2.5.1.19, 2.7.1.71, 4.2.1.10, 4.2.3.4 | KQC44845.1 | -
shikimate dehydrogenase | 3-dehydroshikimate + H+ + NADPH => NADP(+) + shikimate | system | 1.1.1.25, 2.5.1.19, 2.7.1.71, 4.2.1.10, 4.2.3.4 | KQC44845.1 | -
isocitrate dehydrogenase (NADP) | isocitrate + NADP(+) <=> 2-oxoglutarate + carbon dioxide + NADPH | system | 1.1.1.42 | KQC41362.1 or KQC42281.1 or KQC45020.1 | -
2-aminoadipate transaminase | 2-oxoadipic acid + L-glutamate <=> 2-oxoglutarate + L-2-aminoadipate | system | 2.6.1.39, 2.6.1.57, 2.6.1.7 | KQC43024.1 or KQC44052.1 or KQC44463.1 | -
aspartate transaminase | 2-oxoglutarate + L-aspartate <=> L-glutamate + oxaloacetate | system | 2.6.1.1 | KQC42154.1 or KQC42727.1 | -
acteylornithine transaminase | 2-acetamido-5-oxopentanoate + L-glutamate => 2-oxoglutarate + N(2)-acetyl-L-ornithine | system | 2.6.1.11 | KQC41265.1 | -
glutamate synthase (NADH2) | 2-oxoglutarate + H+ + L-glutamine + NADH => 2 L-glutamate + NAD | system | 1.4.1.14 | KQC45118.1 | -
aspartate transaminase | L-glutamate + oxaloacetate => 2-oxoglutarate + L-aspartate | system | 2.6.1.1 | KQC42154.1 or KQC42727.1 | -
isoleucine transaminase | 2-oxoglutarate + L-isoleucine <=> (S)-3-methyl-2-oxopentanoate + L-glutamate | system | 2.6.1.42 | KQC42840.1 or KQC43370.1 | -
3-methyl-2-oxopentanoate decarboxylase | (S)-3-methyl-2-oxopentanoate + H+ => 2-methylbutanal + carbon dioxide | system | 4.1.1.-, 4.1.1.1, 4.1.1.43, 4.1.1.74 | KQC42168.1 or KQC42254.1 or KQC43802.1 or KQC45031.1 | -
aldehyde dehydrogenase (2-methylbutanol, NAD) | 2-methylbutanal + H+ + NADH => 2-methylbutanol + NAD | system | 1.1.1.-, 1.1.1.1, 1.1.1.284 | KQC41216.1 or KQC41839.1 or KQC42048.1 or KQC44098.1 or KQC45115.1 or KQC45551.1 | -
aldehyde dehydrogenase (2-methylbutanol, NADP) | 2-methylbutanal + H+ + NADPH => 2-methylbutanol + NADP(+) | system | 1.1.1.-, 1.1.1.2 | KQC41035.1 or KQC42065.1 or KQC44632.1 or KQC45188.1 or KQC45555.1 | -
isocitrate dehydrogenase (NADP+), peroxisomal | isocitrate + NADP(+) => 2-oxoglutarate + carbon dioxide + NADPH | system | 1.1.1.42 | KQC41362.1 or KQC42281.1 or KQC45020.1 | -
L-erythro-4-hydroxyglutamate:2-oxoglutarate aminotransferase | 2-oxoglutarate + erythro-4-hydroxy-L-glutamic acid => 4-hydroxy-2-oxoglutarate + L-glutamate | system | 2.6.1.1 | KQC42154.1 or KQC42727.1 | -
glutamate decarboxylase | H+ + L-glutamate => carbon dioxide + gamma-aminobutyrate | system | 4.1.1.15 | KQC41998.1 | -
glutamyl-tRNA synthetase | ATP + L-glutamate + tRNA(Glu) => AMP + diphosphate + Glu-tRNA(Glu) | system | 6.1.1.17 | KQC40990.1 or KQC41168.1 or KQC44088.1 | -
histidinol-phosphate transaminase | 3-(imidazol-4-yl)-2-oxopropyl dihydrogen phosphate + L-glutamate => 2-oxoglutarate + L-histidinol phosphate | system | 2.6.1.9 | KQC43312.1 | -
leucine transaminase | 2-oxoglutarate + L-leucine <=> 4-methyl-2-oxopentanoate + L-glutamate | system | 2.6.1.42 | KQC42840.1 or KQC43370.1 | -
N-acteylglutamate synthase | acetyl-CoA + L-glutamate => coenzyme A + H+ + N-acetyl-L-glutamate | system | 2.3.1.1, 2.3.1.35 | KQC41820.1 or KQC43034.1 | -
acetylglutamate kinase | ATP + N-acetyl-L-glutamate => ADP + N-acetyl-L-gamma-glutamyl phosphate | system | 1.2.1.38, 2.7.2.8 | KQC44383.1 | -
N-acetyl-g-glutamyl-phosphate reductase | H+ + N-acetyl-L-gamma-glutamyl phosphate + NADPH => 2-acetamido-5-oxopentanoate + NADP(+) + phosphate | system | 1.2.1.38, 2.7.2.8 | KQC44383.1 | -
prephenate dehydrogenase (NADP) | NADP(+) + prephenate => 3-(4-hydroxyphenyl)pyruvate + carbon dioxide + NADPH | system | 1.3.1.13 | KQC45572.1 | -
tyrosine transaminase | 3-(4-hydroxyphenyl)pyruvate + L-glutamate <=> 2-oxoglutarate + L-tyrosine | system | 2.6.1.39, 2.6.1.57 | KQC44052.1 | -
ornithine transaminase | 2-oxoglutarate + ornithine => L-glutamate + L-glutamic 5-semialdehyde | system | 2.6.1.13 | KQC42505.1 | -
ornithine transacetylase | L-glutamate + N(2)-acetyl-L-ornithine => N-acetyl-L-glutamate + ornithine | system | 2.3.1.1, 2.3.1.35 | KQC41820.1 | -
ornithine carbamoyltransferase | carbamoyl phosphate + ornithine => H+ + L-citrulline + phosphate | system | 2.1.3.3 | KQC43049.1 | -
argininosuccinate synthase | ATP + L-aspartate + L-citrulline <=> (N(omega)-L-arginino)succinic acid + AMP + diphosphate + H+ | system | 6.3.4.5 | KQC41190.1 | -
argininosuccinate lyase | (N(omega)-L-arginino)succinic acid <=> fumarate + L-arginine | system | 4.3.2.1 | KQC43555.1 | -
adenylosuccinate lyase | adenylo-succinate <=> AMP + fumarate | system | 4.3.2.2 | KQC42436.1 | -
fumarase | fumarate + water <=> (S)-malate | system | 4.2.1.2 | KQC40382.1 | -
malate dehydrogenase | (S)-malate + NAD <=> H+ + NADH + oxaloacetate | system | 1.1.1.37 | KQC41252.1 or KQC42707.1 or KQC45029.1 | -
2-methylcitrate synthase | water + oxaloacetate + propionyl-CoA => 2-methylcitrate + coenzyme A + H+ | system | 2.3.3.1 | KQC40623.1 or KQC41353.1 or KQC45267.1 | -
citrate synthase | acetyl-CoA + water + oxaloacetate => citrate + coenzyme A + H+ | system | 2.3.3.1, 2.3.3.16 | KQC40623.1 or KQC41353.1 or KQC45267.1 | -
citrate to cis-aconitate(3-) | citrate <=> cis-aconitate + water | system | 4.2.1.3 | KQC42388.1 or KQC43149.1 | -
cis-aconitate(3-) to isocitrate | cis-aconitate + water <=> isocitrate | system | 4.2.1.3 | KQC42388.1 or KQC43149.1 | -
isocitrate dehydrogenase (NAD+) | isocitrate + NAD => 2-oxoglutarate + carbon dioxide + NADH | system | 1.1.1.41 | KQC41021.1 or (KQC41387.1 and KQC41021.1) or KQC41387.1 or KQC43295.1 | -
oxoglutarate dehydrogenase (lipoamide) | 2-oxoglutarate + H+ + lipoamide => carbon dioxide + S(8)-succinyldihydrolipoamide | system | 1.2.4.2, 1.8.1.4, 2.3.1.61 | (KQC44827.1 and KQC40606.1) or (KQC44174.1 and KQC43321.1) | -
oxoglutarate dehydrogenase (dihydrolipoamide S-succinyltransferase) | coenzyme A + S(8)-succinyldihydrolipoamide => dihydrolipoamide + succinyl-CoA | system | 1.2.4.2, 1.8.1.4, 2.3.1.61 | (KQC44827.1 and KQC40606.1) or (KQC44174.1 and KQC43321.1) | -
glycine-cleavage complex (lipoamide) | dihydrolipoamide + NAD => H+ + lipoamide + NADH | system | 1.2.4.2, 1.4.4.2, 1.8.1.4, 2.1.2.10, 2.3.1.61 | (KQC44174.1 and KQC41939.1) or (KQC44174.1 and KQC43321.1) or (KQC44827.1 and KQC40606.1) or (KQC45714.1 and KQC44949.1 and KQC40606.1) | -
glycine-cleavage complex (lipoamide) | H+ + L-glycine + lipoamide => carbon dioxide + S(8)-aminomethyldihydrolipoamide | system | 1.4.4.2, 1.8.1.4, 2.1.2.10 | (KQC45714.1 and KQC44949.1 and KQC40606.1) or (KQC44174.1 and KQC41939.1) | -
glycine-cleavage system (lipoamide) | S(8)-aminomethyldihydrolipoamide + THF => 5,10-methylenetetrahydrofolate + ammonium + dihydrolipoamide | system | 1.4.4.2, 1.8.1.4, 2.1.2.10 | (KQC45714.1 and KQC44949.1 and KQC40606.1) or (KQC44174.1 and KQC41939.1) | -
3-methyl-2-oxobutanoate hydroxymethyltransferase | 3-methyl-2-oxobutanoate + 5,10-methylenetetrahydrofolate + water => 2-dehydropantoate + THF | system | 2.1.2.11 | KQC45579.1 | -
2-dehydropantoate 2-reductase | 2-dehydropantoate + H+ + NADPH => (R)-pantoate + NADP(+) | system | 1.1.1.169 | KQC43510.1 | -
pantothenate synthase | (R)-pantoate + ATP + beta-alanine => (R)-pantothenate + AMP + diphosphate + H+ | system | 6.3.2.1 | KQC43340.1 | -
glycine cleavage system | L-glycine + NAD + THF => 5,10-methylenetetrahydrofolate + ammonium + carbon dioxide + NADH | system | 1.4.4.2, 1.8.1.4, 2.1.2.10 | (KQC45714.1 and KQC44949.1 and KQC40606.1) or (KQC44174.1 and KQC41939.1) | -
glycine hydroxymethyltransferase | L-serine + THF <=> 5,10-methylenetetrahydrofolate + water + L-glycine | system | 2.1.2.1 | KQC42182.1 or KQC45660.1 | -
5-aminolevulinate synthase | H+ + L-glycine + succinyl-CoA => 5-aminolevulinate + carbon dioxide + coenzyme A | system | 2.3.1.37 | KQC44752.1 | -
porphobilinogen synthase | 2 5-aminolevulinate => H+ + 2 water + porphobilinogen | system | 4.2.1.24 | KQC43916.1 | -
hydroxymethylbilane synthase | water + 4 porphobilinogen => 4 ammonium + preuroporphyrinogen | system | 2.5.1.61 | KQC45148.1 | -
uroporphyrinogen-III synthase | preuroporphyrinogen => water + uroporphyrinogen III | system | 4.2.1.75 | KQC40895.1 | -
uroporphyrinogen decarboxylase (uroporphyrinogen III) | 4 H+ + uroporphyrinogen III => 4 carbon dioxide + coproporphyrinogen III | system | 4.1.1.37 | KQC44927.1 | -
coproporphyrinogen oxidase (O2 required) | coproporphyrinogen III + 2 H+ + oxygen => 2 carbon dioxide + 2 water + protoporphyrinogen | system | 1.3.3.3 | KQC44930.1 | -
protoporphyrinogen oxidase | 3 oxygen + 2 protoporphyrinogen => 6 water + 2 protoporphyrin | system | 1.3.3.4 | KQC44325.1 | -
ferrochelatase | iron(2+) + protoporphyrin => ferroheme b + 2 H+ | system | 4.99.1.1 | KQC40984.1 | -
uroporphyrinogen methyltransferase | 2 S-adenosyl-L-methionine + uroporphyrinogen III => H+ + precorrin-2 + 2 S-adenosyl-L-homocysteine | system | 2.1.1.107 | KQC42566.1 | -
sirohydrochlorin dehydrogenase | NAD + precorrin-2 => H+ + NADH + sirohydrochlorin | system | 1.3.1.76, 4.99.1.4 | KQC45612.1 | -
sirohydrochlorin ferrochetalase | iron(2+) + sirohydrochlorin => 3 H+ + siroheme | system | 1.3.1.76, 4.99.1.4 | KQC45612.1 | -
glycine-cleavage complex (lipoylprotein) | H+ + L-glycine + lipoylprotein => carbon dioxide + S(8)-aminomethyldihydrolipoylprotein | system | 1.4.4.2, 1.8.1.4, 2.1.2.10 | (KQC45714.1 and KQC44949.1 and KQC40606.1) or (KQC44174.1 and KQC41939.1) | -
glycine-cleavage complex (lipoylprotein) | S(8)-aminomethyldihydrolipoylprotein + THF => 5,10-methylenetetrahydrofolate + ammonium + dihydrolipoylprotein | system | 1.4.4.2, 1.8.1.4, 2.1.2.10 | (KQC45714.1 and KQC44949.1 and KQC40606.1) or (KQC44174.1 and KQC41939.1) | -
glycine-cleavage complex (lipoylprotein) | dihydrolipoylprotein + NAD => H+ + lipoylprotein + NADH | system | 1.4.4.2, 1.8.1.4, 2.1.2.10 | (KQC45714.1 and KQC44949.1 and KQC40606.1) or (KQC44174.1 and KQC41939.1) | -
phosphoribosylglycinamidine synthetase | 5-phosphoribosylamine + ATP + L-glycine => 5-phospho-ribosyl-glycineamide + ADP + H+ + phosphate | system | 6.3.3.1, 6.3.4.13 | KQC44079.1 | -
glycinamide ribotide transformylase | 10-formyl-THF + 5-phospho-ribosyl-glycineamide => 5'-phosphoribosyl-N-formylglycineamide + H+ + THF | system | 2.1.2.2 | KQC44593.1 | -
5'-phosphoribosylformyl glycinamidine synthetase | 5'-phosphoribosyl-N-formylglycineamide + ATP + water + L-glutamine => 5'-phosphoribosyl-N-formylglycineamidine + ADP + H+ + L-glutamate + phosphate | system | 6.3.5.3 | KQC43824.1 | -
phopshoribosylaminoimidazole synthetase | 5'-phosphoribosyl-N-formylglycineamidine + ATP => 5'-phosphoribosyl-5-aminoimidazole + ADP + 2 H+ + phosphate | system | 6.3.3.1, 6.3.4.13 | KQC44079.1 | -
phosphoribosylaminoimidazole-carboxylase | 5'-phosphoribosyl-5-aminoimidazole + ATP + carbon dioxide + water => ADP + H+ + phosphate + phosphoribosyl-carboxy-aminoimidazole | system | 4.1.1.21 | KQC41028.1 | -
phosphoribosyl amino imidazolesuccinocarbozamide synthetase | ATP + L-aspartate + phosphoribosyl-carboxy-aminoimidazole => 5'-phosphoribosyl-4-(N-succinocarboxamide)-5-aminoimidazole + ADP + H+ + phosphate | system | 6.3.2.6 | KQC45764.1 | -
adenylosuccinate lyase (AICAR) | 5'-phosphoribosyl-4-(N-succinocarboxamide)-5-aminoimidazole => AICAR + fumarate | system | 4.3.2.2 | KQC42436.1 | -
phosphoribosylaminoimidazolecarboxamide formyltransferase | 10-formyl-THF + AICAR <=> phosphoribosyl-formamido-carboxamide + THF | system | 2.1.2.3, 3.5.4.10 | KQC41874.1 or KQC42155.1 | -
inosine monophosphate cyclohydrolase | phosphoribosyl-formamido-carboxamide <=> water + IMP | system | 2.1.2.3, 3.5.4.10 | KQC41874.1 or KQC42155.1 | -
IMP dehydrogenase | water + IMP + NAD => H+ + NADH + xanthosine-5-phosphate | system | 1.1.1.205 | KQC41719.1 or KQC42500.1 or KQC43363.1 or KQC43364.1 or KQC44208.1 or KQC45779.1 or KQC45813.1 | -
succinate dehydrogenase (ubiquinone-6) | succinate + ubiquinone-6 <=> fumarate + ubiquinol-6 | system | 1.3.5.1 | (KQC42755.1 and KQC42093.1) or (KQC42755.1 and KQC42761.1) or (KQC43008.1 and KQC41872.1) or (KQC43008.1 and KQC42093.1) or (KQC44799.1 and KQC41872.1) or (KQC44799.1 and KQC42761.1) or KQC40877.1 or KQC42274.1 | -
phenylalanine transaminase | 2-oxoglutarate + L-phenylalanine <=> keto-phenylpyruvate + L-glutamate | system | 2.6.1.39, 2.6.1.57 | KQC44052.1 | -
phenylalanine transaminase | L-phenylalanine + pyruvate <=> keto-phenylpyruvate + L-alanine | system | 2.6.1.57, 2.6.1.7 | KQC43439.1 | -
tryptophan transaminase | keto-phenylpyruvate + L-tryptophan => indole-3-pyruvate + L-phenylalanine | system | 2.6.1.57, 2.6.1.7 | KQC43439.1 | -
indole-3-pyruvate decarboxylase | H+ + indole-3-pyruvate => carbon dioxide + indol-3-ylacetaldehyde | system | 4.1.1.-, 4.1.1.1, 4.1.1.43, 4.1.1.74 | KQC42168.1 or KQC42254.1 or KQC43802.1 or KQC45031.1 | -
aldehyde dehydrogenase (indole-3-acetaldehyde, NAD) | water + indol-3-ylacetaldehyde + NAD => 2 H+ + indole-3-acetate + NADH | system | 1.2.1.5 | KQC40567.1 or KQC40810.1 or KQC41919.1 or KQC41920.1 or KQC44387.1 | -
aldehyde dehydrogenase (tryptophol, NAD) | H+ + indol-3-ylacetaldehyde + NADH => NAD + tryptophol | system | 1.1.1.-, 1.1.1.1, 1.1.1.284 | KQC41216.1 or KQC41839.1 or KQC42048.1 or KQC44098.1 or KQC45115.1 or KQC45551.1 | -
alanine glyoxylate aminotransferase | glyoxylate + L-alanine => L-glycine + pyruvate | system | 2.6.1.44 | KQC44185.1 | -
2-aceto-2-hydroxybutanoate synthase | 2-oxobutanoate + H+ + pyruvate => (S)-2-acetyl-2-hydroxybutanoate + carbon dioxide | system | 2.2.1.6 | KQC41862.1 or (KQC45275.1 and KQC41862.1) | -
ketol-acid reductoisomerase (2-aceto-2-hydroxybutanoate) | (S)-2-acetyl-2-hydroxybutanoate + H+ + NADPH => (2R,3R)-2,3-dihydroxy-3-methylpentanoate + NADP(+) | system | 1.1.1.86 | KQC42433.1 | -
dihydroxy-acid dehydratase (2,3-dihydroxy-3-methylpentanoate) | (2R,3R)-2,3-dihydroxy-3-methylpentanoate => (S)-3-methyl-2-oxopentanoate + water | system | 4.2.1.9 | KQC42958.1 | -
acetolactate synthase | H+ + 2 pyruvate => 2-acetyllactic acid + carbon dioxide | system | 2.2.1.6 | KQC41862.1 or (KQC45275.1 and KQC41862.1) | -
acetohydroxy acid isomeroreductase | 2-acetyllactic acid + H+ + NADPH => (R)-2,3-dihydroxy-3-methylbutanoate + NADP(+) | system | 1.1.1.86 | KQC42433.1 | -
dihydroxy-acid dehydratase (2,3-dihydroxy-3-methylbutanoate) | (R)-2,3-dihydroxy-3-methylbutanoate => 3-methyl-2-oxobutanoate + water | system | 4.2.1.9 | KQC42958.1 | -
3-methyl-2-oxobutanoate decarboxylase | 3-methyl-2-oxobutanoate + H+ => carbon dioxide + isobutyraldehyde | system | 4.1.1.-, 4.1.1.1, 4.1.1.43, 4.1.1.74 | KQC42168.1 or KQC42254.1 or KQC43802.1 or KQC45031.1 | -
aldehyde dehydrogenase (isobutyl alcohol, NAD) | H+ + isobutyraldehyde + NADH => isobutanol + NAD | system | 1.1.1.-, 1.1.1.1, 1.1.1.284 | KQC41216.1 or KQC41839.1 or KQC42048.1 or KQC44098.1 or KQC45115.1 or KQC45551.1 | -
aldehyde dehydrogenase (isobutyl alcohol, NADP) | H+ + isobutyraldehyde + NADPH => isobutanol + NADP(+) | system | 1.1.1.2 | KQC42065.1 or KQC45188.1 | -
valine transaminase | 2-oxoglutarate + L-valine <=> 3-methyl-2-oxobutanoate + L-glutamate | system | 2.6.1.42 | KQC42840.1 or KQC43370.1 | -
saccharopine dehydrogenase (NADP, L-glutamate forming) | H+ + L-allysine + L-glutamate + NADPH => water + L-saccharopine + NADP(+) | system | 1.5.1.10 | KQC41304.1 | -
saccharopine dehydrogenase (NAD, L-lysine forming) | water + L-saccharopine + NAD => 2-oxoglutarate + H+ + L-lysine + NADH | system | 1.5.1.7 | KQC43177.1 | -
tryptophan transaminase | 2-oxoglutarate + L-tryptophan => indole-3-pyruvate + L-glutamate | system | 2.6.1.39, 2.6.1.57 | KQC44052.1 | -
tyrosine transaminase | 3-(4-hydroxyphenyl)pyruvate + L-glutamate => 2-oxoglutarate + L-tyrosine | system | 2.6.1.1 | KQC42154.1 or KQC42727.1 | -
tyrosine transaminase | 3-(4-hydroxyphenyl)pyruvate + L-alanine <=> L-tyrosine + pyruvate | system | 2.6.1.57, 2.6.1.7 | KQC43439.1 | -
pyruvate decarboxylase | H+ + pyruvate => acetaldehyde + carbon dioxide | system | 4.1.1.-, 4.1.1.1, 4.1.1.43, 4.1.1.74 | KQC42168.1 or KQC42254.1 or KQC43802.1 or KQC45031.1 | -
acetaldehyde condensation | 2 acetaldehyde => (R)-acetoin | system | 4.1.1.-, 4.1.1.1, 4.1.1.43, 4.1.1.74 | KQC42168.1 or KQC42254.1 or KQC43802.1 or KQC45031.1 | -
mitochondrial alcohol dehydrogenase | acetaldehyde + H+ + NADH => ethanol + NAD | system | 1.1.1.1 | KQC41216.1 or KQC41839.1 or KQC42048.1 or KQC44098.1 or KQC45551.1 | -
alcohol dehydrogenase (ethanol to acetaldehyde) | ethanol + NAD => acetaldehyde + H+ + NADH | system | 1.1.1.1 | KQC41216.1 or KQC41839.1 or KQC42048.1 or KQC45551.1 | -
aldehyde dehydrogenase (acetylaldehyde, NAD) | acetaldehyde + water + NAD => acetate + 2 H+ + NADH | system | 1.2.1.5 | KQC40567.1 or KQC40810.1 or KQC41919.1 or KQC41920.1 or KQC44387.1 | -
pyruvate decarboxylase (acetoin-forming) | acetaldehyde + H+ + pyruvate => (R)-acetoin + carbon dioxide | system | 4.1.1.-, 4.1.1.1, 4.1.1.43, 4.1.1.74 | KQC42168.1 or KQC42254.1 or KQC43802.1 or KQC45031.1 | -
acetaldehyde dehydrogenase | acetaldehyde + water + NAD => acetate + H+ + NADH | system | 1.2.1.3 | KQC40567.1 or KQC40810.1 or KQC41864.1 or KQC41919.1 or KQC41920.1 or KQC44387.1 | -
pyruvate dehydrogenase | coenzyme A + NAD + pyruvate => acetyl-CoA + carbon dioxide + NADH | system | 1.2.4.1, 1.8.1.4, 2.3.1.12 | (KQC45619.1 and KQC44219.1 and KQC40606.1) or (KQC44174.1 and KQC43707.1 and KQC41416.1) | -
acetyl-Coa carboxylase | acetyl-CoA + ATP + bicarbonate => ADP + H+ + malonyl-CoA + phosphate | system | 6.3.4.14, 6.4.1.2 | (KQC45092.1 and KQC41338.1) or KQC41338.1 or KQC41957.1 | -
elongase I (3-oxotetradecanoyl-CoA) | H+ + lauroyl-CoA + malonyl-CoA => 3-oxotetradecanoyl-CoA + carbon dioxide + coenzyme A | system | 2.3.1.199 | KQC42449.1 or KQC43145.1 or KQC45241.1 | -
acetyl-CoA C-acyltransferase (lauroyl-CoA) | 3-oxotetradecanoyl-CoA + coenzyme A => acetyl-CoA + lauroyl-CoA | system | 2.3.1.16 | KQC43355.1 | -
malate synthase | acetyl-CoA + glyoxylate + water => (S)-malate + coenzyme A + H+ | system | 2.3.3.9 | KQC41457.1 or KQC43180.1 | -
acyl-CoA oxidase (dodecanoyl-CoA) | lauroyl-CoA + oxygen => hydrogen peroxide + trans-dodec-2-enoyl-CoA | system | 1.3.3.6 | KQC44054.1 | -
peroxisomal acyl-CoA thioesterase | water + lauroyl-CoA => coenzyme A + H+ + laurate | system | 3.1.2.2 | KQC42956.1 | -
B-ketoacyl-CoA reductase ((S)-3-hydroxytetradecanoyl-CoA) | 3-oxotetradecanoyl-CoA + H+ + NADPH => (S)-3-hydroxytetradecanoyl-CoA + NADP(+) | system | 1.1.1.330 | KQC45565.1 | -

Subsystem: Biosynthesis of secondary metabolites